Reactions with no subsystem in Streptococcus pneumoniae GA41688
Subsystem of AGORA2 Streptococcus pneumoniae GA41688, a genome-scale metabolic model of Streptococcus pneumoniae GA41688, version 2.01. It holds 4 reactions and 4 genes.

- ADP [cytosol] + 4 proton [extracellular space] + hydrogenphosphate [cytosol] -> ATP [cytosol] + Water [cytosol] + 3 proton [cytosol]. ATP synthase (four protons for one ATP) (EC 3.6.3.14), encoded by unknown gene and SPAR74_RS10395 and unknown gene and SPAR74_RS10405 and unknown genes and SPAR74_RS10415 and unknown gene and SPAR74_RS10410.
- proton + Menaquinol 8 + Trimethylamine N-oxide -> Water + Menaquinone 8 + trimethylamine in the cytosol. Trimethylamine N-oxide reductase (menaquinol 8) (EC 1.6.6.9), no gene assigned.
- 0.0079397 10-Formyltetrahydrofolate + 0.0079397 2-Demethylmenaquinone 8 + 0.0079397 5-Methyltetrahydrofolate + 0.0079397 acyl carrier protein + 0.0018061 Peptidoglycan polymer (n subunits) + 0.0079397 Adenosylcobalamin + 0.0018061 Anteisoheptadecanoyllipoteichoic acid (n=24), linked, unsubstituted + 0.0018061 Anteisoheptadecanoyllipoteichoic acid (n=24), linked, N-acetyl-D-glucosamine + 0.0018061 Anteisoheptadecanoyllipoteichoic acid (n=24), linked, D-alanine substituted + 0.0018061 Anteisoheptadecanoyllipoteichoic acid (n=24), linked, glucose substituted + 0.26756 L-alanine + 0.0079397 S-Adenosyl-L-methionine + 0.1934 L-arginine + 0.14833 L-asparagine + 0.14833 L-aspartate + 41.2914 ATP + 0.0079397 calcium(2+) + 0.0079397 Chloride + 0.0085871 cardiolipin (tetraoctadecanoyl, n-C18:0) + 0.0085871 cardiolipin (14-methyl-hexadecanoyl, anteiso-C17) + 0.0085871 cardiolipin (15-methyl-hexadecanoyl, iso-C17) + 0.0079397 Coenzyme A + 0.0079397 Co2+ + 0.026124 CTP + 0.0079397 Cu2+ + 0.056954 L-cysteine + 0.016233 dATP + 0.010643 dCTP + 0.010643 dGTP + DNA replication + 0.016233 dTTP + 0.0079397 Flavin adenine dinucleotide oxidized + 0.0079397 Fe2+ + 0.0079397 Fe3+ + 0.261 L-glutamine + 0.261 L-glutamate + 0.40933 Glycine + 0.0018061 glycerol teichoic acid (n=45), linked, unsubstituted + 0.0018061 glycerol teichoic acid (n=45), linked, D-ala substituted + 0.0018061 glycerol teichoic acid (n=45), linked, glucose substituted + 0.0079397 Reduced glutathione + 0.042403 GTP + 41.257 proton + 0.081948 L-histidine + 0.0018061 Isoheptadecanoyllipoteichoic acid (n=24), linked, unsubstituted + 0.0018061 Isoheptadecanoyllipoteichoic acid (n=24), linked, N-acetyl-D-glucosamine + 0.0018061 Isoheptadecanoyllipoteichoic acid (n=24), linked, D-alanine substituted + 0.0018061 Isoheptadecanoyllipoteichoic acid (n=24), linked, glucose substituted + 0.27043 L-isoleucine + 0.0079397 potassium + 0.34746 L-leucine + 0.3237 L-lysine + 0.1135 L-methionine + 0.0079397 magnesium + 0.0079397 Mn2+ + 0.0079397 Menaquinone 8 + 0.0079397 Nicotinamide adenine dinucleotide + 0.0079397 Nicotinamide adenine dinucleotide phosphate + 0.0085871 phosphatidylethanolamine (dioctadecanoyl, n-C18:0) + 0.0085871 Phosphatidylethanolamine (14-methyl-hexadecanoyl, anteiso-C17) + 0.0085871 Phosphatidylethanolamine (15-methyl-hexadecanoyl, iso-C17) + 0.0085871 Phosphatidylglycerol (dioctadecanoyl, n-C18:0) + 0.0085871 Phosphatidylglycerol (14-methyl-hexadecanoyl, anteiso-C17) + 0.0085871 Phosphatidylglycerol (15-methyl-hexadecanoyl, iso-C17) + 0.17619 L-phenylalanine + 0.0079397 Protoheme + 0.16103 L-proline + Protein biosynthesis + 0.0079397 Putrescine + 0.0079397 Pyridoxal 5-phosphate + 0.0079397 Ubiquinone-8 + 0.0079397 Riboflavin + RNA transcription + 0.21675 L-serine + 0.0079397 Siroheme + 0.0079397 sulfate + 0.0079397 Spermidine + 0.0018061 Stearoyllipoteichoic acid (n=24), linked, unsubstituted + 0.0018061 Stearoyllipoteichoic acid (n=24), linked, N-acetyl-D-glucosamine + 0.0018061 Stearoyllipoteichoic acid (n=24), linked, D-alanine substituted + 0.0018061 Stearoyllipoteichoic acid (n=24), linked, glucose substituted + 0.0018061 minor teichoic acid (acetylgalactosamine glucose phosphate, n=30) + 0.0079397 5,6,7,8-Tetrahydrofolate + 0.0079397 Thiamine diphosphate + 0.18684 L-threonine + 0.054496 L-tryptophan + 0.11104 L-tyrosine + 0.0018061 Undecaprenyl diphosphate + 0.028225 UTP + 0.30772 L-valine + 0.0079397 Zinc -> 0.0072242 Peptidoglycan polymer (n-1 subunits) + 41.257 ADP + 0.0079397 apoprotein + Produced biomass + 0.0079397 Cobinamide + 0.0079397 5,6-Dimethylbenzimidazole + 45.354 Water + 41.2491 hydrogenphosphate + 0.1849 Diphosphate in the cytosol. bio1, no gene assigned.
- 2-Demethylmenaquinol 8 + proton + Trimethylamine N-oxide -> 2-Demethylmenaquinone 8 + Water + trimethylamine in the cytosol. Trimethylamine N-oxide reductase (demethylmenaquinol 8) (EC 1.6.6.9), no gene assigned.

Genes: SPAR74_RS10395, SPAR74_RS10405, SPAR74_RS10415, SPAR74_RS10410